2-Acyl-sn-glycero-3-phosphoglycerol (N-C18:1) metabolism (SMP0693336)

Organism: Cetobacterium somerae ATCC BAA-474
Category: Metabolite Pathway / Metabolic
Propagated by homology from SMP0653543

Description
The metabolism of 1-Acyl-sn-glycero-3-phosphoethanolamine compounds represents a tightly coordinated sequence of biosynthetic and degradative processes that connect lipid metabolism with central carbon pathways such as glycolysis. The pathway typically begins with the formation of glycerol 3-phosphate, generated through the NADPH-dependent reduction of dihydroxyacetone phosphate (DHAP) by glycerol-3-phosphate dehydrogenase, linking the lipid pathway to glycolytic intermediates. This glycerol 3-phosphate then serves as a foundational scaffold for phospholipid biosynthesis. In the first acylation step, glycerol-3-phosphate acyltransferase transfers an acyl group from a corresponding acyl-CoA (such as lauroyl-, myristoyl-, or palmitoyl-CoA) to the sn-1 position, producing a lysophosphatidic acid (LysoPA) species. A second acyl chain, typically unsaturated, is added at the sn-2 position by 1-acylglycerol-3-phosphate O-acyltransferase, forming a fully acylated phosphatidic acid (PA). This PA is then activated by CDP-diglyceride synthetase using cytidine triphosphate (CTP) to yield CDP-diacylglycerol (CDP-DG), a key intermediate in the biosynthesis of phospholipids. Through the action of phosphatidylserine synthase, L-serine is incorporated to form phosphatidylserine (PS), which is subsequently decarboxylated by phosphatidylserine decarboxylase to produce phosphatidylethanolamine (PE). This PE can then undergo N-acylation of its ethanolamine headgroup, catalyzed by phospholipase A1, which transfers an additional acyl group (often saturated) from an acyl-CoA to form 1-Acyl-sn-glycero-3-phosphoethanolamine (N-acyl-PE). At this point, the N-acyl-PE molecule may function as a membrane-associated signaling or structural lipid. However, it can also be routed back into central metabolism. Glycerophosphoryl diester phosphodiesterase hydrolyzes the compound to yield 1-acyl-sn-glycerol 3-phosphate, ethanolamine, and a proton. The liberated ethanolamine is further catabolized by ethanolamine ammonia-lyase, which converts it into acetaldehyde and ammonia. Acetaldehyde is then oxidized by acetaldehyde dehydrogenase in the presence of NAD⁺ and Coenzyme A to form acetyl-CoA, a core metabolic intermediate that feeds directly into the TCA cycle or glycolysis via the acetyl-CoA.